One subsystem of 44275.5 (emmamglass/PATHGENN), a genome-scale metabolic model of Leptospira interrogans serovar Copenhageni: 5 reactions and 4 genes.
The model file names no subsystems; reactions are grouped by the subsystem or pathway that their identifiers have in BiGG, VMH, KEGG or MetaCyc, so a group may be only a fragment of its pathway.
Gene identifiers with a prefix, such as lil:LA_2947, appear to be sequence matches in KEGG and can belong to other species.

- HCN + H2S2O3 <-> Thiocyanate + H+ + Sulfite in the cytosol. thiosulfate:cyanide sulfurtranserase (EC 2.8.1.1), encoded by lil:LA_2947.
- 6 H+ + Sulfite + 6 Reducedferredoxin <-> 3 H2O + H2S + 6 Oxidizedferredoxin in the cytosol. Sulfite Reductase (Ferredoxin) (EC 1.8.7.1), encoded by lil:LA_4216.
- 3-phosphoadenylylsulfate + trdrd <-> Adenosine 3-5-bisphosphate + H+ + Sulfite + trdox in the cytosol. Phosphoadenylyl-Sulfate Reductase (Thioredoxin) (EC 1.8.4.8), encoded by lil:LA_4221.
- Alkanesulfonate + O2 + FMNH2 <-> H2O + FMN + Sulfite + RCHO in the cytosol. alkanesulfonate, reduced-FMN:oxygen oxidoreductase (EC 1.14.14.5), encoded by ter:Tery_3252.
- H2O + Homocysteine -> NH3 + H+ + 2-Oxobutyrate + H2S in the cytosol. L-Homocysteine Hydrogen-Sulfide-Lyase (Deaminating; 2-Oxobutanoate-Forming) (EC 4.4.1.2), no gene assigned.

Genes: lil:LA_2947, lil:LA_4216, lil:LA_4221, ter:Tery_3252

Subsystem: Sulfur metabolism